Rhodosporidium toruloides-GEM_v1.3.0 (ranaabarghout/kinGEMs): Fructose and mannose metabolism
Organism: Rhodotorula toruloides NP11
20 reactions and 15 genes.
The model file names no subsystems; reactions are grouped by the subsystem or pathway that their identifiers have in BiGG, VMH, KEGG or MetaCyc, so a group may be only a fragment of its pathway.

1. D-fructose 1-phosphate D-glyceraldehyde-3-phosphate-lyase, EC 4.1.2.13
   D-fructose 1-phosphate -> D-glyceraldehyde + dihydroxyacetone phosphate  (cytoplasm)
   Genes: RHTO_03043
   Rhea 30851; KEGG R02568; MetaNetX MNXR99460
   Note: Included by getModelFromHomology

2. triose-phosphate isomerase, EC 5.3.1.1
   dihydroxyacetone phosphate -> glyceraldehyde 3-phosphate  (cytoplasm)
   Genes: RHTO_01329
   Rhea 18585; KEGG R01015; MetaNetX MNXR104918
   Note: Included by getModelFromHomology

3. D-sorbitol dehydrogenase (D-fructose producing), EC 1.1.1.14
   D-glucitol + NAD -> D-fructose + H+ + NADH  (cytoplasm)
   Genes: RHTO_01629 or RHTO_01970
   Rhea 33031; KEGG R00875; MetaNetX MNXR104283;MNXR138822
   Note: Included by getModelFromHomology

4. hexokinase (D-fructose:ATP), EC 2.7.1.1
   ATP + D-fructose -> ADP + D-fructose 6-phosphate + H+  (cytoplasm)
   Genes: RHTO_06072 or RHTO_06870
   Rhea 16125; KEGG R00867; MetaNetX MNXR106668;MNXR138998
   Note: Included by getModelFromHomology

5. 6-phosphofructo-2-kinase, EC 2.7.1.105
   ATP + D-fructose 6-phosphate -> ADP + beta-D-fructose 2,6-bisphosphate + H+  (cytoplasm)
   Genes: RHTO_02818
   Rhea 15653; KEGG R02732; MetaNetX MNXR102508
   Note: Included by getModelFromHomology

6. fructose-2,6-bisphosphate 2-phosphatase, EC 3.1.3.46
   beta-D-fructose 2,6-bisphosphate + H2O -> D-fructose 6-phosphate + phosphate  (cytoplasm)
   Genes: RHTO_00056 or RHTO_02818
   Rhea 17289; KEGG R02731; MetaNetX MNXR99466
   Note: Included by getModelFromHomology

7. phosphofructokinase, EC 2.7.1.11
   ATP + D-fructose 6-phosphate -> ADP + D-fructose 1,6-bisphosphate + H+  (cytoplasm)
   Genes: RHTO_00494
   Rhea 16109; MetaNetX MNXR102507
   Note: Included by getModelFromHomology

8. fructose-bisphosphatase, EC 3.1.3.11
   D-fructose 1,6-bisphosphate + H2O -> D-fructose 6-phosphate + phosphate  (cytoplasm)
   Genes: RHTO_03046
   Rhea 11064; MetaNetX MNXR99465
   Note: Included by getModelFromHomology

9. fructose-bisphosphate aldolase, EC 4.1.2.13
   D-fructose 1,6-bisphosphate -> dihydroxyacetone phosphate + glyceraldehyde 3-phosphate  (cytoplasm)
   Genes: RHTO_03043
   Rhea 14729; KEGG R01068; MetaNetX MNXR99459;MNXR124532
   Note: Included by getModelFromHomology

10. dihydroxyacetone kinase, EC 2.7.1.28, 2.7.1.29
   ATP + glycerone -> ADP + dihydroxyacetone phosphate + H+  (cytoplasm)
   Genes: RHTO_04669
   Rhea 15773; KEGG R01011; MetaNetX MNXR97361
   Note: Included by getModelFromHomology

11. hexokinase (D-glucose:ATP), EC 2.7.1.1, 2.7.1.2
   ATP + D-glucose -> ADP + D-glucose 6-phosphate + H+  (cytoplasm)
   Genes: RHTO_06072 or RHTO_06870
   Rhea 17825; KEGG R00299; MetaNetX MNXR100612
   Note: Included by getModelFromHomology

12. hexokinase (D-mannose:ATP), EC 2.7.1.1
   ATP + D-mannose -> ADP + D-mannose 6-phosphate + H+  (cytoplasm)
   Genes: RHTO_06072 or RHTO_06870
   Rhea 11028; KEGG R01326; MetaNetX MNXR95795;MNXR138046
   Note: Included by getModelFromHomology

13. mannose-6-phosphate isomerase, EC 5.3.1.8
   D-mannose 6-phosphate -> D-fructose 6-phosphate  (cytoplasm)
   Genes: RHTO_04622
   Rhea 12356; KEGG R01819; MetaNetX MNXR101382;MNXR106679;MNXR138637
   Note: Included by getModelFromHomology

14. L-sorbitol dehydrogenase (L-sorbose-producing), EC 1.1.1.14
   L-glucitol + NAD -> H+ + L-sorbose + NADH  (cytoplasm)
   Genes: RHTO_01970
   MetaNetX MNXR138823
   Note: Included by getModelFromHomology

15. mannose-1-phosphate guanylyltransferase, EC 2.7.7.13
   D-mannose 1-phosphate + GTP + H+ -> diphosphate + GDP-alpha-D-mannose  (cytoplasm)
   Genes: RHTO_02463
   KEGG R00885; MetaNetX MNXR138572
   Note: Included by getModelFromHomology

16. phosphofructokinase (s7p), EC 2.7.1.11
   ATP + sedoheptulose 7-phosphate -> ADP + H+ + sedoheptulose 1,7-bisphosphate  (cytoplasm)
   Genes: RHTO_00494
   Rhea 31443; KEGG R01843; MetaNetX MNXR102510
   Note: Included by getModelFromHomology

17. sedoheptulose 1,7-bisphosphate D-glyceraldehyde-3-phosphate-lyase, EC 4.1.2.13
   sedoheptulose 1,7-bisphosphate -> D-erythrose 4-phosphate + dihydroxyacetone phosphate  (cytoplasm)
   Genes: RHTO_03043
   Rhea 30167; KEGG R01829; MetaNetX MNXR99461
   Note: Included by getModelFromHomology

18. phosphomannomutase, EC 5.4.2.8
   D-mannose 1-phosphate -> D-mannose 6-phosphate  (cytoplasm)
   Genes: RHTO_04193
   KEGG R01818; MetaNetX MNXR138640
   Note: Included by getModelFromHomology

19. ATP:D-fructose-6-phosphate 2-phosphotransferase, EC 2.7.1.105, 3.1.3.46
   ATP + beta-D-Fructose 6-phosphate -> ADP + beta-D-fructose 2,6-bisphosphate + H+  (cytoplasm)
   Genes: RHTO_00056
   Rhea 15653; KEGG R02732; MetaNetX MNXR102508
   Note: Included by getModelFromHomology

20. mannitol dehydrogenase, EC 1.1.1.138
   D-mannitol + NADP(+) -> D-fructose + H+ + NADPH  (cytoplasm)
   Genes: RHTO_00373
   Rhea 16765; KEGG R00870; MetaNetX MNXR106724;MNXR138999
   Note: Included by getModelFromHomology